Protein export - Mannheimia haemolytica D174
KEGG pathway mhao03060
Organism: Mannheimia haemolytica D174 (Prokaryotes > Bacteria > other Gammaproteobacteria > Mannheimia)
Genes are placed on KEGG's reference pathway by orthology. The organism may not use every step.
Class: Genetic Information Processing > Folding, sorting and degradation

[Genes]
secY (J451_09205): preprotein translocase subunit SecY [K03076]
J451_07180: preprotein translocase subunit SecE [K03073]
J451_13470: preprotein translocase subunit SecG [K03075]
secD (J451_11790): preprotein translocase subunit SecD [K03072]
J451_11785: preprotein translocase subunit SecF [K03074]
J451_11795: preprotein translocase subunit YajC [K03210]
J451_07245: membrane protein insertase [K03217]
J451_03670: preprotein translocase subunit SecA [K03070; EC 7.4.2.8]
J451_06135: preprotein translocase subunit SecB [K03071]
J451_08660: signal recognition particle protein Srp54 [K03106; EC 3.6.5.4]
J451_04995: cell division protein FtsY [K03110]
tatA (J451_06375): preprotein translocase subunit TatA [K03116]
J451_06370: preprotein translocase subunit TatB [K03117]
J451_06365: preprotein translocase subunit TatC [K03118]
J451_03065: signal peptidase [K03100; EC 3.4.21.89]
lspA (J451_08810): lipoprotein signal peptidase [K03101; EC 3.4.23.36]
